AGORA 1.03 Pseudomonas monteilii NBRC 103158 = DSM 14164: Citric acid cycle
Organism: Pseudomonas monteilii NBRC 103158 = DSM 14164
26 reactions and 26 genes.

1. pyruvate carboxylase, EC 6.4.1.1
   ATP + Bicarbonate + pyruvate → ADP + H+ + Oxaloacetate + phosphate  (cytosol)
   Genes: g.242449.CDS.3880 or g.242449.CDS.3185

2. citrate synthase, EC 2.3.3.1, 2.3.3.16, 2.3.3.3
   Acetyl-CoA + H2O + Oxaloacetate → Citrate + CoA + H+  (cytosol)

3. Aconitase, EC 4.2.1.3
   Citrate ⇌ Isocitrate  (cytosol)
   Genes: g.242449.CDS.4301 and unknown gene and g.242449.CDS.4550 and g.242449.CDS.4301 and unknown gene

4. aconitase (half-reaction B, Isocitrate hydro-lyase), EC 4.2.1.3
   cis-Aconitate + H2O ⇌ Isocitrate  (cytosol)
   Genes: g.242449.CDS.4301 or (g.242449.CDS.4301 and g.242449.CDS.4550)

5. Isocitrate Dehydrogenase (NADP)
   Isocitrate + NADP+ → 2-Oxoglutarate + CO2 + NADPH  (cytosol)

6. 2-oxoglutarate dehydrogenase
   2-Oxoglutarate + H+ + Thiamine diphosphate → 3-Carboxy-1-hydroxypropyl-ThPP + CO2  (cytosol)
   Genes: g.242449.CDS.2258

7. 3-Carboxy-1-hydroxypropyl-ThPP:lipoamide
   3-Carboxy-1-hydroxypropyl-ThPP + lipoamide ⇌ S-Succinyldihydrolipoamide + Thiamine diphosphate  (cytosol)
   Genes: g.242449.CDS.2258

8. Isocitrate lyase, EC 4.1.3.1
   Isocitrate → glyoxylate + Succinate  (cytosol)
   Genes: g.242449.CDS.1960

9. succinate dehydrogenase, EC 1.3.5.1
   FAD + Succinate ⇌ FADH2 + Fumarate  (cytosol)
   Genes: g.242449.CDS.2015 or g.242449.CDS.2385 or (unknown gene and g.242449.CDS.2094 and g.242449.CDS.2687)

10. fumarate reductase
   Fumarate + Menaquinol 8 → Menaquinone 8 + Succinate  (cytosol)
   Genes: g.242449.CDS.2687 or (unknown gene and g.242449.CDS.2385 and unknown gene and g.242449.CDS.2015 and unknown genes or (g.242449.CDS.2687 and g.242449.CDS.2094)

11. Malate dehydrogenase (menaquinone 8 as acceptor)
   (S)-malate(2-) + Menaquinone 8 → Menaquinol 8 + Oxaloacetate  (cytosol)
   Genes: g.242449.CDS.4900 or g.242449.CDS.1297 or g.242449.CDS.1227

12. Malate Dehydrogenase, EC 1.1.1.299, 1.1.1.37
   (S)-malate(2-) + NAD+ ⇌ H+ + NADH + Oxaloacetate  (cytosol)
   Genes: (g.242449.CDS.1335 or g.242449.CDS.5713) or (g.242449.CDS.5713 or g.242449.CDS.1335)

13. ITP oxaloacetate carboxy lyase adding ITP phosphoenolpyruvate forming, irreversible
   ITP(3-) + Oxaloacetate → CO2 + IDP(3-) + Phosphoenolpyruvate  (cytosol)
   Genes: g.242449.CDS.3761

14. Oxaloacetate synthase, reversible
   Citrate + CoA + H+ ⇌ Acetyl-CoA + H2O + Oxaloacetate  (cytosol)
   Genes: g.242449.CDS.2668 or g.242449.CDS.2595

15. phosphoenolpyruvate carboxykinase, EC 4.1.1.49
   ATP + Oxaloacetate → ADP + CO2 + Phosphoenolpyruvate  (cytosol)
   Genes: g.242449.CDS.4544

16. succinate dehydrogenase (irreversible)
   Ubiquinone-8 + Succinate → Fumarate + Ubiquinol-8  (cytosol)
   Genes: g.242449.CDS.2687 or (unknown gene and g.242449.CDS.2385 and unknown gene and g.242449.CDS.2015 and unknown genes or (g.242449.CDS.2094 and g.242449.CDS.2687)

17. fumarate reductase, EC 1.3.99.1
   2-Demethylmenaquinol 8 + Fumarate → 2-Demethylmenaquinone 8 + Succinate  (cytosol)
   Genes: g.242449.CDS.2687 or (unknown gene and g.242449.CDS.2385 and unknown genes and g.242449.CDS.2015 and unknown gene) or (g.242449.CDS.2687 and g.242449.CDS.2094)

18. succinyl-CoA synthetase (ADP-forming), EC 6.2.1.5
   ATP + CoA + Succinate ⇌ ADP + phosphate + Succinyl-CoA  (cytosol)
   Genes: g.242449.CDS.2135 and g.242449.CDS.2892

19. succinyl-CoA:enzyme N6-(dihydrolipoyl)lysine S-succinyltransferase, irreversible
   dihydrolipoamide + Succinyl-CoA → S-Succinyldihydrolipoamide + CoA  (cytosol)
   Genes: g.242449.CDS.2399

20. fumarate reductase
   Fumarate + Ubiquinol-8 → Ubiquinone-8 + Succinate  (cytosol)

21. Fumarase, EC 4.2.1.2
   Fumarate + H2O ⇌ (S)-malate(2-)  (cytosol)
   Genes: (g.242449.CDS.163 or g.242449.CDS.80) or (g.242449.CDS.1575 or g.242449.CDS.2240)

22. (S)-Malate:FAD oxidoreductase, irreversible
   FAD + (S)-malate(2-) → FADH2 + Oxaloacetate  (cytosol)
   Genes: g.242449.CDS.4900 or g.242449.CDS.1297 or g.242449.CDS.1227

23. Malate dehydrogenase (ubiquinone 8 as acceptor)
   (S)-malate(2-) + Ubiquinone-8 → Oxaloacetate + Ubiquinol-8  (cytosol)
   Genes: g.242449.CDS.1227 or g.242449.CDS.1297 or g.242449.CDS.4900

24. aconitase (half-reaction A, Citrate hydro-lyase), EC 4.2.1.3
   Citrate ⇌ cis-Aconitate + H2O  (cytosol)
   Genes: g.242449.CDS.4301 or (g.242449.CDS.4550 and g.242449.CDS.4301)

25. Citrate Lyase, EC 4.1.3.6
   Citrate → acetate + Oxaloacetate  (cytosol)

26. succinate dehyrdogenase
   FADH2 + Ubiquinone-8 ⇌ FAD + Ubiquinol-8  (cytosol)
   Genes: (g.242449.CDS.2094 and g.242449.CDS.2687) or g.242449.CDS.2015 or g.242449.CDS.2385

Genes: g.242449.CDS.2258, g.242449.CDS.4301, g.242449.CDS.4550, g.242449.CDS.2687, g.242449.CDS.2385, g.242449.CDS.2015, g.242449.CDS.2094, g.242449.CDS.163, g.242449.CDS.80, g.242449.CDS.1575, g.242449.CDS.2240, g.242449.CDS.1960, g.242449.CDS.4900, g.242449.CDS.1297, g.242449.CDS.1227, g.242449.CDS.1335, g.242449.CDS.5713, g.242449.CDS.3761, g.242449.CDS.2668, g.242449.CDS.2595, g.242449.CDS.3880, g.242449.CDS.3185, g.242449.CDS.4544, g.242449.CDS.2135, g.242449.CDS.2892, g.242449.CDS.2399